thiazole component of thiamine diphosphate biosynthesis I in an organism or community that the file does not name
Subsystem of miBC2022_Pumilibacter_muris_CLA_AA_M08-draft (thh32/MiMiC2), a genome-scale metabolic model of an organism or community that the file does not name. It holds 3 reactions and 2 genes.

reaction | equation | compartment | EC | gene rule | PMID
1-Deoxy-D-xylulose-5-phosphate pyruvate-lyase (carboxylating) | Pyruvate + H+ + Glyceraldehyde3-phosphate => CO2 + 1-deoxy-D-xylulose5-phosphate | cytosol | 2.2.1.7, 4.1.3.37 | NODE_1_length_542186_cov_348.989008_417155_415350 | -
RXN-9787 | L-Cysteine + a [ThiI sulfur-carrier protein]-L-cysteine => L-Alanine + a ThiI persulfide | cytosol | 2.8.1.7 | NODE_1_length_542186_cov_348.989008_449881_448715 | -
RXN-9788 | 2 Reducedferredoxin + a ThiI persulfide + Adenylated-ThiS-Proteins => AMP + 2 Oxidizedferredoxin + a [ThiI sulfur-carrier protein]-L-cysteine + C-terminal Gly-NH-CH(2)-C(O)SH residue | cytosol | 2.8.1.7 | NODE_1_length_542186_cov_348.989008_449881_448715 | -